Pathway: Biosynthesis of secondary metabolites - Trametes versicolor (part 2 of 2)
KEGG pathway tvs01110
Organism: Trametes versicolor (Eukaryotes > Fungi > Basidiomycetes > Agaricomycetes)
The steps and any description are KEGG's general ones. This genome's genes are matched to them by orthology.
Only part of this genome's gene assignments is listed here.

[Further reactions]
* O-Phospho-L-serine <=> 3-Phosphonooxypyruvate. O-Phospho-L-serine + 2-Oxoglutarate <=> 3-Phosphonooxypyruvate + L-Glutamate (R04173, EC 2.6.1.52). Catalysed by phosphoserine aminotransferase: TRAVEDRAFT_156844.
* L-Serine <=> L-Cysteine. L-Serine + Hydrogen sulfide <=> L-Cysteine + H2O (R00891, EC 4.2.1.22). Catalysed by cystathionine beta-synthase: TRAVEDRAFT_124382.
* L-Serine <=> L-Cystathionine. L-Serine + L-Homocysteine <=> L-Cystathionine + H2O (R01290, EC 4.2.1.22). Catalysed by cystathionine beta-synthase: TRAVEDRAFT_124382.
* L-Cystathionine <=> L-Cysteine. L-Cystathionine + H2O <=> L-Cysteine + Ammonia + 2-Oxobutanoate (R01001, EC 4.4.1.1). Catalysed by cystathionine gamma-lyase: TRAVEDRAFT_30565.
* 2-Oxo-5-methylthiopentanoic acid <=> Homomethionine. 2-Oxo-5-methylthiopentanoic acid + L-Amino acid <=> Homomethionine + 2-Oxo acid (R08622, EC 2.6.1.-). Catalysed by branched-chain amino acid aminotransferase: TRAVEDRAFT_108904, TRAVEDRAFT_43162, TRAVEDRAFT_49516.
* L-Homocysteine <=> L-Methionine. S-Methyl-L-methionine + L-Homocysteine <=> 2 L-Methionine (R11063, EC 2.1.1.10). Catalysed by homocysteine S-methyltransferase: TRAVEDRAFT_114907.
* 2-Phospho-D-glycerate <=> Phosphoenolpyruvate. 2-Phospho-D-glycerate <=> Phosphoenolpyruvate + H2O (R00658, EC 4.2.1.11). Catalysed by enolase 1/2/3: TRAVEDRAFT_54983.
* 2-Phospho-D-glycerate <=> 3-Phospho-D-glycerate (R01518, EC 5.4.2.11, 5.4.2.12). Catalysed by 2,3-bisphosphoglycerate-independent phosphoglycerate mutase: TRAVEDRAFT_25215; 2,3-bisphosphoglycerate-dependent phosphoglycerate mutase: TRAVEDRAFT_35966.
* Ammonia <=> L-Glutamine. L-Glutamine + H2O <=> L-Glutamate + Ammonia (R00256, EC 6.3.5.5). Catalysed by carbamoyl-phosphate synthase large subunit: TRAVEDRAFT_173716; carbamoyl-phosphate synthase small subunit: TRAVEDRAFT_161111; carbamoyl-phosphate synthase / aspartate carbamoyltransferase: TRAVEDRAFT_155672.
* ATP + Glycerol <=> ADP + sn-Glycerol 3-phosphate (R00847, EC 2.7.1.30). Catalysed by glycerol kinase: TRAVEDRAFT_72036.
* ATP + Glycerone <=> ADP + Glycerone phosphate (R01011, EC 2.7.1.29). Catalysed by triose/dihydroxyacetone kinase / FAD-AMP lyase (cyclizing): TRAVEDRAFT_168593.
* ADP <=> ATP. ATP + H2O <=> ADP + Orthophosphate (R00086, EC 3.6.1.5). Catalysed by Golgi apyrase: TRAVEDRAFT_145439.
* Links 1-Acylglycerol and Glycerol. 1-Acylglycerol + H2O <=> Glycerol + Fatty acid (R01351, EC 3.1.1.23). Catalysed by acylglycerol lipase: TRAVEDRAFT_169905, TRAVEDRAFT_72826.
* Links D-Glyceraldehyde and D-Glycerate. D-Glyceraldehyde + NAD+ + H2O <=> D-Glycerate + NADH + H+ (R01752, EC 1.2.1.3). Catalysed by aldehyde dehydrogenase (NAD+): TRAVEDRAFT_136228, TRAVEDRAFT_26150, TRAVEDRAFT_27280, TRAVEDRAFT_41006; aldehyde dehydrogenase family 7 member A1: TRAVEDRAFT_31575.
* Links Triacylglycerol and 1,2-Diacyl-sn-glycerol. Triacylglycerol + H2O <=> 1,2-Diacyl-sn-glycerol + Fatty acid (R02250, EC 3.1.1.3). Catalysed by lipase ATG15: TRAVEDRAFT_146754, TRAVEDRAFT_29676, TRAVEDRAFT_70614.
* 1,2-Diacyl-sn-glycerol <=> Phosphatidate. Phosphatidate + H2O <=> 1,2-Diacyl-sn-glycerol + Orthophosphate (R02239, EC 3.1.3.4). Catalysed by diacylglycerol diphosphate phosphatase / phosphatidate phosphatase: TRAVEDRAFT_37425, TRAVEDRAFT_61441.
* CDP-diacylglycerol <=> Phosphatidylserine. CDP-diacylglycerol + L-Serine <=> CMP + Phosphatidylserine (R01800, EC 2.7.8.8). Catalysed by CDP-diacylglycerol---serine O-phosphatidyltransferase: TRAVEDRAFT_27738.
* Phosphatidylserine <=> Phosphatidylethanolamine. Phosphatidylserine <=> Phosphatidylethanolamine + CO2 (R02055, EC 4.1.1.65). Catalysed by phosphatidylserine decarboxylase: TRAVEDRAFT_54134.
* Phosphatidylethanolamine <=> Phosphatidate. Phosphatidylethanolamine + H2O <=> Ethanolamine + Phosphatidate (R02051, EC 3.1.4.4). Catalysed by phospholipase D1/2: TRAVEDRAFT_36575, TRAVEDRAFT_75277.
* Phosphatidylcholine <=> Phosphatidate. Phosphatidylcholine + H2O <=> Phosphatidate + Choline (R01310, EC 3.1.4.4). Catalysed by phospholipase D1/2: TRAVEDRAFT_36575, TRAVEDRAFT_75277.
* Phosphatidate <=> 1-Acyl-sn-glycerol 3-phosphate. Phosphatidate + CoA <=> 1-Acyl-sn-glycerol 3-phosphate + Acyl-CoA (R02241, EC 2.3.1.51). Catalysed by lysophosphatidate acyltransferase: TRAVEDRAFT_44408; lysophospholipid acyltransferase: TRAVEDRAFT_163272.
* Phosphatidylethanolamine <=> Phosphatidyl-N-methylethanolamine. S-Adenosyl-L-methionine + Phosphatidylethanolamine <=> S-Adenosyl-L-homocysteine + Phosphatidyl-N-methylethanolamine (R02056, EC 2.1.1.17). Catalysed by phosphatidylethanolamine/phosphatidyl-N-methylethanolamine N-methyltransferase: TRAVEDRAFT_59695.
* Phosphatidyl-N-methylethanolamine <=> Phosphatidyl-N-dimethylethanolamine. S-Adenosyl-L-methionine + Phosphatidyl-N-methylethanolamine <=> S-Adenosyl-L-homocysteine + Phosphatidyl-N-dimethylethanolamine (R03424, EC 2.1.1.71). Catalysed by phosphatidylethanolamine/phosphatidyl-N-methylethanolamine N-methyltransferase: TRAVEDRAFT_59695.
* Phosphatidyl-N-dimethylethanolamine <=> Phosphatidylcholine. S-Adenosyl-L-methionine + Phosphatidyl-N-dimethylethanolamine <=> S-Adenosyl-L-homocysteine + Phosphatidylcholine (R01320, EC 2.1.1.71). Catalysed by phosphatidylethanolamine/phosphatidyl-N-methylethanolamine N-methyltransferase: TRAVEDRAFT_59695.
* Phosphatidylethanolamine <=> 1,2-Diacyl-sn-glycerol. CDP-ethanolamine + 1,2-Diacyl-sn-glycerol <=> CMP + Phosphatidylethanolamine (R02057, EC 2.7.8.1). Catalysed by ethanolaminephosphotransferase: TRAVEDRAFT_61760.
* ADP <=> ATP. ATP + NDP <=> ADP + Nucleoside triphosphate (R00331, EC 2.7.4.6). Catalysed by nucleoside-diphosphate kinase: TRAVEDRAFT_28124.
* N-Methylputrescine <=> 1-Methylpyrrolinium. N-Methylputrescine + Oxygen + H+ <=> 1-Methylpyrrolinium + Hydrogen peroxide + Ammonia (R04027, EC 1.4.3.21). Catalysed by primary-amine oxidase: TRAVEDRAFT_155351, TRAVEDRAFT_171833.
* S-Adenosylmethioninamine + Putrescine <=> Spermidine. S-Adenosylmethioninamine + Putrescine <=> 5'-Methylthioadenosine + Spermidine (R01920, EC 2.5.1.16). Catalysed by spermidine synthase / saccharopine dehydrogenase (NADP+, L-glutamate-forming): TRAVEDRAFT_53623.
* D-Ribulose 5-phosphate <=> D-Xylulose 5-phosphate (R01529, EC 5.1.3.1). Catalysed by ribulose-phosphate 3-epimerase: TRAVEDRAFT_158451.
* 4-Hydroxy-3-polyprenylbenzoate <=> 3,4-Dihydroxy-5-polyprenylbenzoate. 4-Hydroxy-3-polyprenylbenzoate + 2 Reduced [2Fe-2S] ferredoxin + Oxygen + 2 H+ <=> 3,4-Dihydroxy-5-polyprenylbenzoate + 2 Oxidized [2Fe-2S] ferredoxin + H2O (R08770, EC 1.14.15.45). Catalysed by 4-hydroxy-3-polyprenylbenzoate 5-hydroxylase / 2-methoxy-6-polyprenylphenol 4-hydroxylase: TRAVEDRAFT_148557.
* 3,4-Dihydroxy-5-polyprenylbenzoate <=> 3-Methoxy-4-hydroxy-5-polyprenylbenzoate. 3,4-Dihydroxy-5-polyprenylbenzoate + S-Adenosyl-L-methionine <=> 3-Methoxy-4-hydroxy-5-polyprenylbenzoate + S-Adenosyl-L-homocysteine (R08771, EC 2.1.1.114). Catalysed by polyprenyldihydroxybenzoate methyltransferase / 3-demethylubiquinol 3-O-methyltransferase: TRAVEDRAFT_72260.
* 2-Polyprenyl-6-methoxyphenol <=> 2-Polyprenyl-6-methoxy-1,4-benzoquinone. 2-Polyprenyl-6-methoxyphenol + Oxygen <=> 2-Polyprenyl-6-methoxy-1,4-benzoquinone + H2O (R08773, EC 1.14.13.-). Catalysed by 4-hydroxy-3-polyprenylbenzoate 5-hydroxylase / 2-methoxy-6-polyprenylphenol 4-hydroxylase: TRAVEDRAFT_148557.
* 2-Polyprenyl-3-methyl-5-hydroxy-6-methoxy-1,4-benzoquinone <=> Ubiquinone. 2-Polyprenyl-3-methyl-5-hydroxy-6-methoxy-1,4-benzoquinone + S-Adenosyl-L-methionine <=> Ubiquinone + S-Adenosyl-L-homocysteine (R08781, EC 2.1.1.64). Catalysed by polyprenyldihydroxybenzoate methyltransferase / 3-demethylubiquinol 3-O-methyltransferase: TRAVEDRAFT_72260.
* D-Fructose 6-phosphate <=> D-Fructose 1,6-bisphosphate. ATP + D-Fructose 6-phosphate <=> ADP + D-Fructose 1,6-bisphosphate (R00756, EC 2.7.1.11). Catalysed by 6-phosphofructokinase 1: TRAVEDRAFT_29629.
* D-Fructose 1,6-bisphosphate <=> Glycerone phosphate + D-Glyceraldehyde 3-phosphate (R01068, EC 4.1.2.13). Catalysed by fructose-bisphosphate aldolase, class II: TRAVEDRAFT_147704, TRAVEDRAFT_31116.
* D-Glyceraldehyde 3-phosphate <=> Glycerone phosphate (R01015, EC 5.3.1.1). Catalysed by triosephosphate isomerase (TIM): TRAVEDRAFT_171695.
* D-Glyceraldehyde 3-phosphate <=> 3-Phospho-D-glyceroyl phosphate. D-Glyceraldehyde 3-phosphate + Orthophosphate + NAD+ <=> 3-Phospho-D-glyceroyl phosphate + NADH + H+ (R01061, EC 1.2.1.12). Catalysed by glyceraldehyde 3-phosphate dehydrogenase (phosphorylating): TRAVEDRAFT_30062.
* D-Glyceraldehyde 3-phosphate + D-Fructose 6-phosphate <=> D-Erythrose 4-phosphate + D-Xylulose 5-phosphate. D-Fructose 6-phosphate + D-Glyceraldehyde 3-phosphate <=> D-Erythrose 4-phosphate + D-Xylulose 5-phosphate (R01067, EC 2.2.1.1). Catalysed by transketolase: TRAVEDRAFT_64053.
* D-Glyceraldehyde 3-phosphate + Sedoheptulose 7-phosphate <=> D-Xylulose 5-phosphate + D-Ribose 5-phosphate. Sedoheptulose 7-phosphate + D-Glyceraldehyde 3-phosphate <=> D-Ribose 5-phosphate + D-Xylulose 5-phosphate (R01641, EC 2.2.1.1). Catalysed by transketolase: TRAVEDRAFT_64053.
* D-Ribose 5-phosphate <=> 5-Phospho-alpha-D-ribose 1-diphosphate. ATP + D-Ribose 5-phosphate <=> AMP + 5-Phospho-alpha-D-ribose 1-diphosphate (R01049, EC 2.7.6.1). Catalysed by ribose-phosphate pyrophosphokinase: TRAVEDRAFT_120502, TRAVEDRAFT_25760.
* D-Ribose 5-phosphate <=> D-Ribulose 5-phosphate (R01056, EC 5.3.1.6). Catalysed by ribose 5-phosphate isomerase A: TRAVEDRAFT_172153.
* D-Glyceraldehyde 3-phosphate + Sedoheptulose 7-phosphate <=> D-Erythrose 4-phosphate + D-Fructose 6-phosphate. Sedoheptulose 7-phosphate + D-Glyceraldehyde 3-phosphate <=> D-Erythrose 4-phosphate + D-Fructose 6-phosphate (R08575, EC 2.2.1.2). Catalysed by transaldolase: TRAVEDRAFT_111781, TRAVEDRAFT_30435, TRAVEDRAFT_32599, TRAVEDRAFT_54781.
* D-Fructose 6-phosphate <=> D-Fructose 1,6-bisphosphate. D-Fructose 1,6-bisphosphate + H2O <=> D-Fructose 6-phosphate + Orthophosphate (R00762, EC 3.1.3.11). Catalysed by fructose-1,6-bisphosphatase I: TRAVEDRAFT_70572.
* L-2-Aminoadipate <=> 2-Oxoadipate. L-2-Aminoadipate + 2-Oxoglutarate <=> 2-Oxoadipate + L-Glutamate (R01939, EC 2.6.1.39). Catalysed by aromatic amino acid aminotransferase I / 2-aminoadipate transaminase: TRAVEDRAFT_133162, TRAVEDRAFT_56842.
* 2-Oxoadipate <=> Glutaryl-CoA. 2-Oxoadipate + CoA + NAD+ <=> Glutaryl-CoA + CO2 + NADH + H+ (R01933, EC 1.2.1.-). Catalysed by dihydrolipoyl dehydrogenase: TRAVEDRAFT_127790; 2-oxoglutarate dehydrogenase E2 component (dihydrolipoamide succinyltransferase): TRAVEDRAFT_30906; 2-oxoadipate dehydrogenase E1 component: TRAVEDRAFT_50847.
* Glutaryl-CoA <=> Crotonoyl-CoA. Glutaryl-CoA + Electron-transferring flavoprotein <=> Crotonoyl-CoA + Reduced electron-transferring flavoprotein + CO2 (R02488, EC 1.3.8.6). Catalysed by glutaryl-CoA dehydrogenase: TRAVEDRAFT_74291.
* N6-(L-1,3-Dicarboxypropyl)-L-lysine <=> L-Lysine. N6-(L-1,3-Dicarboxypropyl)-L-lysine + NAD+ + H2O <=> L-Lysine + 2-Oxoglutarate + NADH + H+ (R00715, EC 1.5.1.7). Catalysed by saccharopine dehydrogenase (NAD+, L-lysine forming): TRAVEDRAFT_55646.
* L-2-Aminoadipate 6-semialdehyde <=> N6-(L-1,3-Dicarboxypropyl)-L-lysine. N6-(L-1,3-Dicarboxypropyl)-L-lysine + NADP+ + H2O <=> L-Glutamate + L-2-Aminoadipate 6-semialdehyde + NADPH + H+ (R02315, EC 1.5.1.10). Catalysed by spermidine synthase / saccharopine dehydrogenase (NADP+, L-glutamate-forming): TRAVEDRAFT_53623.
* L-2-Aminoadipate <=> L-2-Aminoadipate 6-semialdehyde. L-2-Aminoadipate 6-semialdehyde + NAD+ + H2O <=> L-2-Aminoadipate + NADH + H+ (R03102, EC 1.2.1.31). Catalysed by aldehyde dehydrogenase family 7 member A1: TRAVEDRAFT_31575.
* L-2-Aminoadipate <=> L-2-Aminoadipate 6-semialdehyde. L-2-Aminoadipate 6-semialdehyde + NADP+ + H2O <=> L-2-Aminoadipate + NADPH + H+ (R03103, EC 1.2.1.31). Catalysed by aldehyde dehydrogenase family 7 member A1: TRAVEDRAFT_31575.
* Cephalosporin C <=> (7R)-7-(5-Carboxy-5-oxopentanoyl)aminocephalosporinate. Cephalosporin C + H2O + Oxygen <=> (7R)-7-(5-Carboxy-5-oxopentanoyl)aminocephalosporinate + Ammonia + Hydrogen peroxide (R07400, EC 1.4.3.3). Catalysed by D-amino-acid oxidase: TRAVEDRAFT_138608, TRAVEDRAFT_51132, TRAVEDRAFT_65970, TRAVEDRAFT_91618.
* S-Adenosyl-L-methionine <=> S-Adenosylmethioninamine. S-Adenosyl-L-methionine + H+ <=> S-Adenosylmethioninamine + CO2 (R00178, EC 4.1.1.50). Catalysed by S-adenosylmethionine decarboxylase: TRAVEDRAFT_161153.
* L-Arginine <=> Urea + L-Ornithine. L-Arginine + H2O <=> L-Ornithine + Urea (R00551, EC 3.5.3.1). Catalysed by arginase: TRAVEDRAFT_119923.
* Urea <=> Urea-1-carboxylate. ATP + Urea + HCO3- <=> ADP + Orthophosphate + Urea-1-carboxylate (R00774, EC 6.3.4.6). Catalysed by urea/guanidine carboxylase: TRAVEDRAFT_61238.
* Prephenate <=> 3-(4-Hydroxyphenyl)pyruvate. Prephenate + NADP+ <=> 3-(4-Hydroxyphenyl)pyruvate + CO2 + NADPH + H+ (R01730, EC 1.3.1.13). Catalysed by prephenate dehydrogenase (NADP+): TRAVEDRAFT_57752.
* Isocitrate <=> 2-Oxoglutarate. Isocitrate + NAD+ <=> 2-Oxoglutarate + CO2 + NADH + H+ (R00709, EC 1.1.1.41). Catalysed by isocitrate dehydrogenase (NAD+): TRAVEDRAFT_118212, TRAVEDRAFT_27411.
* Isocitrate <=> Oxalosuccinate. Isocitrate + NADP+ <=> Oxalosuccinate + NADPH + H+ (R01899, EC 1.1.1.42). Catalysed by isocitrate dehydrogenase: TRAVEDRAFT_31439.
* Oxalosuccinate <=> 2-Oxoglutarate. Oxalosuccinate <=> 2-Oxoglutarate + CO2 (R00268, EC 1.1.1.42). Catalysed by isocitrate dehydrogenase: TRAVEDRAFT_31439.
* (S)-Malate <=> Fumarate. (S)-Malate <=> Fumarate + H2O (R01082, EC 4.2.1.2). Catalysed by fumarate hydratase, class II: TRAVEDRAFT_110343.
* D-Glucose 1-phosphate <=> alpha-D-Glucose 6-phosphate (R00959, EC 5.4.2.2). Catalysed by phosphoglucomutase: TRAVEDRAFT_157183.
* alpha-D-Glucose 6-phosphate <=> beta-D-Glucose 6-phosphate (R02739, EC 5.1.3.15, 5.3.1.9). Catalysed by glucose-6-phosphate 1-epimerase: TRAVEDRAFT_159203; glucose-6-phosphate isomerase: TRAVEDRAFT_171831.
* beta-D-Glucose 6-phosphate <=> D-Glucono-1,5-lactone 6-phosphate. beta-D-Glucose 6-phosphate + NADP+ <=> D-Glucono-1,5-lactone 6-phosphate + NADPH + H+ (R02736, EC 1.1.1.363, 1.1.1.49). Catalysed by glucose-6-phosphate 1-dehydrogenase: TRAVEDRAFT_144139.
* D-Glucono-1,5-lactone 6-phosphate <=> 6-Phospho-D-gluconate. D-Glucono-1,5-lactone 6-phosphate + H2O <=> 6-Phospho-D-gluconate (R02035, EC 3.1.1.31). Catalysed by 6-phosphogluconolactonase: TRAVEDRAFT_42276.
* 6-Phospho-D-gluconate <=> D-Ribulose 5-phosphate. 6-Phospho-D-gluconate + NADP+ <=> D-Ribulose 5-phosphate + CO2 + NADPH + H+ (R01528, EC 1.1.1.44). Catalysed by 6-phosphogluconate dehydrogenase: TRAVEDRAFT_39605, TRAVEDRAFT_42264.
* 6-Phospho-D-gluconate <=> D-Ribulose 5-phosphate. 6-Phospho-D-gluconate + NAD+ <=> D-Ribulose 5-phosphate + CO2 + NADH + H+ (R10221, EC 1.1.1.343). Catalysed by 6-phosphogluconate dehydrogenase: TRAVEDRAFT_39605, TRAVEDRAFT_42264.
* beta-D-Glucose 6-phosphate <=> D-Glucono-1,5-lactone 6-phosphate. beta-D-Glucose 6-phosphate + NAD+ <=> D-Glucono-1,5-lactone 6-phosphate + NADH + H+ (R10907, EC 1.1.1.363). Catalysed by glucose-6-phosphate 1-dehydrogenase: TRAVEDRAFT_144139.
* alpha-D-Glucose 6-phosphate <=> beta-D-Fructose 6-phosphate (R02740, EC 5.3.1.9). Catalysed by glucose-6-phosphate isomerase: TRAVEDRAFT_171831.
* alpha-D-Glucose 6-phosphate <=> D-Fructose 6-phosphate (R13199, EC 5.3.1.9). Catalysed by glucose-6-phosphate isomerase: TRAVEDRAFT_171831.
* D-Glucose 1-phosphate <=> D-Glucose 6-phosphate (R08639, EC 5.4.2.2). Catalysed by phosphoglucomutase: TRAVEDRAFT_157183.
* D-Glucose 6-phosphate <=> D-Glucose. ATP + D-Glucose <=> ADP + D-Glucose 6-phosphate (R00299, EC 2.7.1.1). Catalysed by hexokinase: TRAVEDRAFT_116044, TRAVEDRAFT_156755.
* D-Glucono-1,5-lactone <=> D-Gluconic acid. D-Glucono-1,5-lactone + H2O <=> D-Gluconic acid (R01519, EC 3.1.1.17). Catalysed by gluconolactonase: TRAVEDRAFT_50621.
* D-Gluconic acid <=> 6-Phospho-D-gluconate. ATP + D-Gluconic acid <=> ADP + 6-Phospho-D-gluconate (R01737, EC 2.7.1.12). Catalysed by gluconokinase: TRAVEDRAFT_141122.
* D-Glucose 6-phosphate <=> D-Fructose 6-phosphate (R00771, EC 5.3.1.9). Catalysed by glucose-6-phosphate isomerase: TRAVEDRAFT_171831.
* Starch <=> D-Glucose 1-phosphate. Starch + Orthophosphate <=> Amylose + D-Glucose 1-phosphate (R02111, EC 2.4.1.1). Catalysed by glycogen phosphorylase: TRAVEDRAFT_59694; glycogen debranching enzyme: TRAVEDRAFT_72126.
* Starch <=> Maltose + Dextrin. Starch <=> Dextrin + Maltose (R02112, EC 3.2.1.1). Catalysed by alpha-amylase: TRAVEDRAFT_28155, TRAVEDRAFT_29591, TRAVEDRAFT_30260.
* Maltodextrin <=> Maltose. Maltodextrin + H2O <=> Maltose (R11262, EC 3.2.1.1). Catalysed by alpha-amylase: TRAVEDRAFT_28155, TRAVEDRAFT_29591, TRAVEDRAFT_30260.
* alpha,alpha-Trehalose <=> D-Glucose. alpha,alpha-Trehalose + H2O <=> 2 D-Glucose (R00010, EC 3.2.1.28). Catalysed by alpha,alpha-trehalase: TRAVEDRAFT_150302, TRAVEDRAFT_175557.
* L-Homoserine <=> O-Succinyl-L-homoserine. Succinyl-CoA + L-Homoserine <=> CoA + O-Succinyl-L-homoserine (R01777, EC 2.3.1.46). Catalysed by homoserine O-acetyltransferase/O-succinyltransferase: TRAVEDRAFT_149725.
* O-Succinyl-L-homoserine <=> Succinate + L-Cystathionine. O-Succinyl-L-homoserine + L-Cysteine <=> L-Cystathionine + Succinate (R03260, EC 2.5.1.48). Catalysed by cystathionine gamma-synthase: TRAVEDRAFT_142870, TRAVEDRAFT_153079.
* Succinate <=> Succinyl-CoA. GTP + Succinate + CoA <=> GDP + Orthophosphate + Succinyl-CoA (R00432, EC 6.2.1.4). Catalysed by succinyl-CoA synthetase alpha subunit: TRAVEDRAFT_41748; succinyl-CoA synthetase beta subunit: TRAVEDRAFT_158886.
* Succinate <=> Succinyl-CoA. ITP + Succinate + CoA <=> IDP + Orthophosphate + Succinyl-CoA (R00727, EC 6.2.1.4). Catalysed by succinyl-CoA synthetase alpha subunit: TRAVEDRAFT_41748; succinyl-CoA synthetase beta subunit: TRAVEDRAFT_158886.
* Succinate <=> Fumarate. Quinone + Succinate <=> Hydroquinone + Fumarate (R02164, EC 1.3.5.1). Catalysed by succinate dehydrogenase (ubiquinone) flavoprotein subunit: TRAVEDRAFT_28260; succinate dehydrogenase (ubiquinone) iron-sulfur subunit: TRAVEDRAFT_66104; succinate dehydrogenase (ubiquinone) cytochrome b560 subunit: TRAVEDRAFT_59445; succinate dehydrogenase (ubiquinone) membrane anchor subunit: TRAVEDRAFT_50112.
* L-Threonine <=> Glycine. L-Threonine <=> Glycine + Acetaldehyde (R00751, EC 4.1.2.48). Catalysed by threonine aldolase: TRAVEDRAFT_55693.
* L-Threonine <=> 2-Oxobutanoate. L-Threonine <=> 2-Oxobutanoate + Ammonia (R00996, EC 4.3.1.19). Catalysed by threonine dehydratase: TRAVEDRAFT_160600; L-serine/L-threonine ammonia-lyase: TRAVEDRAFT_120300, TRAVEDRAFT_36244.
* Aminofructose 6-phosphate <=> Iminoerythrose 4-phosphate. Aminofructose 6-phosphate + D-Ribose 5-phosphate <=> Iminoerythrose 4-phosphate + Sedoheptulose 7-phosphate (R06590, EC 2.2.1.1). Catalysed by transketolase: TRAVEDRAFT_64053.
* Cadaverine <=> 5-Aminopentanal. Cadaverine + H2O + Oxygen <=> 5-Aminopentanal + Ammonia + Hydrogen peroxide (R06740, EC 1.4.3.21). Catalysed by primary-amine oxidase: TRAVEDRAFT_155351, TRAVEDRAFT_171833.
* AMP <=> ADP. ADP + H2O <=> AMP + Orthophosphate (R00122, EC 3.6.1.5). Catalysed by Golgi apyrase: TRAVEDRAFT_145439.
* AMP <=> ADP. ATP + AMP <=> 2 ADP (R00127, EC 2.7.4.3). Catalysed by adenylate kinase: TRAVEDRAFT_146611.
* IMP <=> 1-(5'-Phosphoribosyl)-5-formamido-4-imidazolecarboxamide. IMP + H2O <=> 1-(5'-Phosphoribosyl)-5-formamido-4-imidazolecarboxamide (R01127, EC 3.5.4.10). Catalysed by phosphoribosylaminoimidazolecarboxamide formyltransferase / IMP cyclohydrolase: TRAVEDRAFT_28989.
* IMP <=> Xanthosine 5'-phosphate. IMP + NAD+ + H2O <=> Xanthosine 5'-phosphate + NADH + H+ (R01130, EC 1.1.1.205). Catalysed by IMP dehydrogenase: TRAVEDRAFT_144891.
* Xanthosine 5'-phosphate <=> Xanthosine. Xanthosine 5'-phosphate + H2O <=> Xanthosine + Orthophosphate (R02719, EC 3.1.3.5). Catalysed by 5'-nucleotidase: TRAVEDRAFT_165543; 5'/3'-nucleotidase: TRAVEDRAFT_165641, TRAVEDRAFT_59656.
* L-Asparagine <=> L-Aspartate. L-Asparagine + H2O <=> L-Aspartate + Ammonia (R00485, EC 3.5.1.1). Catalysed by L-asparaginase / beta-aspartyl-peptidase: TRAVEDRAFT_161766.
* Sulfate <=> Adenylyl sulfate. ATP + Sulfate <=> Diphosphate + Adenylyl sulfate (R00529, EC 2.7.7.4). Catalysed by sulfate adenylyltransferase: TRAVEDRAFT_26633.
* L-Asparagine <=> L-Aspartate. ATP + L-Aspartate + L-Glutamine + H2O <=> AMP + Diphosphate + L-Asparagine + L-Glutamate (R00578, EC 6.3.5.4). Catalysed by asparagine synthase (glutamine-hydrolysing): TRAVEDRAFT_63732.
* Ethanol <=> Acetaldehyde. Ethanol + NADP+ <=> Acetaldehyde + NADPH + H+ (R00746, EC 1.1.1.2). Catalysed by alcohol dehydrogenase (NADP+): TRAVEDRAFT_146650, TRAVEDRAFT_16319, TRAVEDRAFT_29117, TRAVEDRAFT_42893, TRAVEDRAFT_55968.
* Ethanol <=> Acetaldehyde. Ethanol + NAD+ <=> Acetaldehyde + NADH + H+ (R00754, EC 1.1.1.1). Catalysed by S-(hydroxymethyl)glutathione dehydrogenase / alcohol dehydrogenase: TRAVEDRAFT_18373; alcohol dehydrogenase, propanol-preferring: TRAVEDRAFT_131096, TRAVEDRAFT_17281, TRAVEDRAFT_21419, TRAVEDRAFT_34454, TRAVEDRAFT_43004, TRAVEDRAFT_43017, TRAVEDRAFT_43593, TRAVEDRAFT_69342.
* 5-Phosphoribosylamine <=> 5-Phospho-alpha-D-ribose 1-diphosphate. 5-Phosphoribosylamine + Diphosphate + L-Glutamate <=> L-Glutamine + 5-Phospho-alpha-D-ribose 1-diphosphate + H2O (R01072, EC 2.4.2.14). Catalysed by amidophosphoribosyltransferase: TRAVEDRAFT_176001.
* L-Leucine <=> 4-Methyl-2-oxopentanoate. L-Leucine + 2-Oxoglutarate <=> 4-Methyl-2-oxopentanoate + L-Glutamate (R01090, EC 2.6.1.42). Catalysed by branched-chain amino acid aminotransferase: TRAVEDRAFT_108904, TRAVEDRAFT_43162, TRAVEDRAFT_49516.
* Butanoyl-CoA <=> Crotonoyl-CoA. Butanoyl-CoA + FAD <=> FADH2 + Crotonoyl-CoA (R01175, EC 1.3.3.6, 1.3.8.7). Catalysed by acyl-CoA oxidase: TRAVEDRAFT_133733, TRAVEDRAFT_170256, TRAVEDRAFT_23749, TRAVEDRAFT_26215, TRAVEDRAFT_55970; acyl-CoA dehydrogenase: TRAVEDRAFT_57215; short-chain 2-methylacyl-CoA dehydrogenase: TRAVEDRAFT_144721.
* alpha-D-Glucose <=> beta-D-Glucose (R01602, EC 5.1.3.3). Catalysed by aldose 1-epimerase: TRAVEDRAFT_72364.
* beta-D-Glucose <=> beta-D-Glucose 6-phosphate. ATP + beta-D-Glucose <=> ADP + beta-D-Glucose 6-phosphate (R01600, EC 2.7.1.1). Catalysed by hexokinase: TRAVEDRAFT_116044, TRAVEDRAFT_156755.
* alpha-D-Glucose <=> alpha-D-Glucose 6-phosphate. ATP + alpha-D-Glucose <=> ADP + alpha-D-Glucose 6-phosphate (R01786, EC 2.7.1.1). Catalysed by hexokinase: TRAVEDRAFT_116044, TRAVEDRAFT_156755.
* Homoisocitrate <=> 2-Oxoadipate. Homoisocitrate + NAD+ <=> 2-Oxoadipate + CO2 + NADH + H+ (R01934, EC 1.1.1.87). Catalysed by homoisocitrate dehydrogenase: TRAVEDRAFT_163469.
* 2-Hexaprenyl-3-methyl-5-hydroxy-6-methoxy-1,4-benzoquinone <=> Ubiquinone-6. 2-Hexaprenyl-3-methyl-5-hydroxy-6-methoxy-1,4-benzoquinone + S-Adenosyl-L-methionine <=> Ubiquinone-6 + S-Adenosyl-L-homocysteine (R02175, EC 2.1.1.64). Catalysed by polyprenyldihydroxybenzoate methyltransferase / 3-demethylubiquinol 3-O-methyltransferase: TRAVEDRAFT_72260.
* N-Acetylornithine <=> N-Acetyl-L-glutamate 5-semialdehyde. N-Acetylornithine + 2-Oxoglutarate <=> N-Acetyl-L-glutamate 5-semialdehyde + L-Glutamate (R02283, EC 2.6.1.11). Catalysed by acetylornithine aminotransferase: TRAVEDRAFT_144048.
* Prunasin <=> Mandelonitrile. Prunasin + H2O <=> Mandelonitrile + D-Glucose (R02558, EC 3.2.1.21). Catalysed by beta-glucosidase: TRAVEDRAFT_136252; beta-glucosidase: TRAVEDRAFT_146818, TRAVEDRAFT_55634, TRAVEDRAFT_57362, TRAVEDRAFT_68557, TRAVEDRAFT_71035.
* Prunasin <=> Amygdalin. Prunasin + D-Glucose <=> Amygdalin + H2O (R02985, EC 3.2.1.21). Catalysed by beta-glucosidase: TRAVEDRAFT_136252; beta-glucosidase: TRAVEDRAFT_146818, TRAVEDRAFT_55634, TRAVEDRAFT_57362, TRAVEDRAFT_68557, TRAVEDRAFT_71035.
* (S)-3-Hydroxybutanoyl-CoA <=> Crotonoyl-CoA. (S)-3-Hydroxybutanoyl-CoA <=> Crotonoyl-CoA + H2O (R03026, EC 4.2.1.17). Catalysed by enoyl-CoA hydratase: TRAVEDRAFT_74886.
* (S)-2-Methylbutanoyl-CoA <=> 2-Methylbut-2-enoyl-CoA. (S)-2-Methylbutanoyl-CoA + Acceptor <=> 2-Methylbut-2-enoyl-CoA + Reduced acceptor (R03172, EC 1.3.8.5, 1.3.8.7). Catalysed by acyl-CoA dehydrogenase: TRAVEDRAFT_57215; short-chain 2-methylacyl-CoA dehydrogenase: TRAVEDRAFT_144721.
* Links (S)-2-Methylbutanoyl-CoA and CoA. (S)-2-Methylbutanoyl-CoA + Enzyme N6-(dihydrolipoyl)lysine <=> CoA + [Dihydrolipoyllysine-residue (2-methylpropanoyl)transferase] S-(2-methylbutanoyl)dihydrolipoyllysine (R03174, EC 2.3.1.168). Catalysed by 2-oxoisovalerate dehydrogenase E2 component (dihydrolipoyl transacylase): TRAVEDRAFT_42538.
* 1-(5-Phospho-D-ribosyl)-5-amino-4-imidazolecarboxylate <=> Aminoimidazole ribotide. 1-(5-Phospho-D-ribosyl)-5-amino-4-imidazolecarboxylate <=> Aminoimidazole ribotide + CO2 (R04209, EC 4.1.1.21). Catalysed by phosphoribosylaminoimidazole carboxylase: TRAVEDRAFT_144724.
* 1-(5'-Phosphoribosyl)-5-amino-4-(N-succinocarboxamide)-imidazole <=> 1-(5'-Phosphoribosyl)-5-amino-4-imidazolecarboxamide. 1-(5'-Phosphoribosyl)-5-amino-4-(N-succinocarboxamide)-imidazole <=> Fumarate + 1-(5'-Phosphoribosyl)-5-amino-4-imidazolecarboxamide (R04559, EC 4.3.2.2). Catalysed by adenylosuccinate lyase: TRAVEDRAFT_170800.
* 1-(5'-Phosphoribosyl)-5-amino-4-imidazolecarboxamide <=> 1-(5'-Phosphoribosyl)-5-formamido-4-imidazolecarboxamide. 10-Formyltetrahydrofolate + 1-(5'-Phosphoribosyl)-5-amino-4-imidazolecarboxamide <=> Tetrahydrofolate + 1-(5'-Phosphoribosyl)-5-formamido-4-imidazolecarboxamide (R04560, EC 2.1.2.3). Catalysed by phosphoribosylaminoimidazolecarboxamide formyltransferase / IMP cyclohydrolase: TRAVEDRAFT_28989.
* (2S,3S)-3-Hydroxy-2-methylbutanoyl-CoA <=> 2-Methylbut-2-enoyl-CoA. (2S,3S)-3-Hydroxy-2-methylbutanoyl-CoA <=> 2-Methylbut-2-enoyl-CoA + H2O (R04204, EC 4.2.1.17). Catalysed by enoyl-CoA hydratase: TRAVEDRAFT_74886.
* Very-long-chain trans-2,3-dehydroacyl-CoA <=> Very-long-chain acyl-CoA. Very-long-chain acyl-CoA + NADP+ <=> Very-long-chain trans-2,3-dehydroacyl-CoA + NADPH + H+ (R10828, EC 1.3.1.93). Catalysed by very-long-chain enoyl-CoA reductase: TRAVEDRAFT_126270.
* UDP-glucose <=> D-Glucose 1-phosphate. UTP + D-Glucose 1-phosphate <=> Diphosphate + UDP-glucose (R00289, EC 2.7.7.9). Catalysed by UTP--glucose-1-phosphate uridylyltransferase: TRAVEDRAFT_26433, TRAVEDRAFT_43337.
* UDP-glucose <=> Amylose. UDP-glucose + Amylose <=> UDP + Amylose (R00292, EC 2.4.1.11). Catalysed by glycogen synthase: TRAVEDRAFT_155607, TRAVEDRAFT_33770; glycogenin: TRAVEDRAFT_68143.
* D-Fructose <=> D-Fructose 6-phosphate. ATP + D-Fructose <=> ADP + D-Fructose 6-phosphate (R00760, EC 2.7.1.1). Catalysed by hexokinase: TRAVEDRAFT_116044, TRAVEDRAFT_156755.
* Sucrose <=> D-Fructose. Sucrose + H2O <=> D-Fructose + D-Glucose (R00801, EC 3.2.1.20, 3.2.1.26). Catalysed by alpha-glucosidase: TRAVEDRAFT_110860, TRAVEDRAFT_140830, TRAVEDRAFT_58033; beta-fructofuranosidase: TRAVEDRAFT_141481, TRAVEDRAFT_149280.
* UDP-glucose <=> alpha,alpha'-Trehalose 6-phosphate. UDP-glucose + alpha-D-Glucose 6-phosphate <=> UDP + alpha,alpha'-Trehalose 6-phosphate (R02737, EC 2.4.1.15). Catalysed by trehalose 6-phosphate synthase: TRAVEDRAFT_169188; trehalose 6-phosphate synthase/phosphatase: TRAVEDRAFT_153104.
* alpha,alpha'-Trehalose 6-phosphate <=> alpha,alpha-Trehalose. alpha,alpha'-Trehalose 6-phosphate + H2O <=> alpha,alpha-Trehalose + Orthophosphate (R02778, EC 3.1.3.12). Catalysed by trehalose 6-phosphate synthase/phosphatase: TRAVEDRAFT_153104.
* (S)-3-Methyl-2-oxopentanoic acid + Enzyme N6-(lipoyl)lysine <=> [Dihydrolipoyllysine-residue (2-methylpropanoyl)transferase] S-(2-methylbutanoyl)dihydrolipoyllysine + CO2 (R04225, EC 1.2.4.4). Catalysed by 2-oxoisovalerate dehydrogenase E1 component subunit alpha: TRAVEDRAFT_75734.
* Enzyme N6-(dihydrolipoyl)lysine + NAD+ <=> Enzyme N6-(lipoyl)lysine + NADH + H+ (R07618, EC 1.8.1.4). Catalysed by dihydrolipoyl dehydrogenase: TRAVEDRAFT_127790.

[Other genes on the map]
* TRAVEDRAFT_132677: hercynylcysteine S-oxide lyase [K20247; EC 4.4.1.36]
* TRAVEDRAFT_149895: hercynylcysteine S-oxide lyase [K20247; EC 4.4.1.36]
* TRAVEDRAFT_21059: hercynylcysteine S-oxide lyase [K20247; EC 4.4.1.36]
* TRAVEDRAFT_66595: hercynylcysteine S-oxide lyase [K20247; EC 4.4.1.36]
* TRAVEDRAFT_151338: trehalose 6-phosphate synthase complex regulatory subunit [K22337]

[Modules complete in this genome]
* Valine/isoleucine biosynthesis, pyruvate => valine / 2-oxobutanoate => isoleucine (M00019)
* Shikimate pathway, phosphoenolpyruvate + erythrose-4P => chorismate (M00022)
* Tryptophan biosynthesis, chorismate => tryptophan (M00023)
* Histidine biosynthesis, PRPP => histidine (M00026)
* Glyoxylate cycle (M00012)
* Leucine biosynthesis, 2-oxoisovalerate => 2-oxoisocaproate (M00432)
* Heme biosynthesis, animals and fungi, glycine => heme (M00868)
* Ergothioneine biosynthesis, fungi, histidine => ergothioneine (M01061)
